One subsystem of Gut microbiome atlas model msp_0078, a genome-scale metabolic model of Prevotella sp. CAG:732 (metagenomic species pangenome msp_0078): 3 reactions.
The model file names no subsystems; reactions are grouped by the subsystem or pathway that their identifiers have in BiGG, VMH, KEGG or MetaCyc, so a group may be only a fragment of its pathway.

reaction | equation | compartment | EC | gene rule | PMID
(S)-3-Hydroxy-3-methylglutaryl-CoA acetoacetate-lyase | HMG-CoA <-> Acetyl-CoA + Acetoacetate | cytosol | 4.1.3.4 | - | -
Succinyl-CoA:3-oxo-acid CoA-transferase | Succinyl-CoA + Acetoacetate <-> Succinate + Acetoacetyl-CoA | cytosol | 2.8.3.5 | - | -
(R)-3-Hydroxybutanoate:NAD+ oxidoreductase | NAD + (R)-3-Hydroxybutanoate <-> NADH + H+ + Acetoacetate | cytosol | 1.1.1.30 | - | -

Subsystem: Synthesis and degradation of ketone bodies